One subsystem of 160 (SBRG/bigg_models), a genome-scale metabolic model of an organism or community that the file does not name: 142 reactions and 118 genes.

1. Arabinose-5-phosphate isomerase, EC 5.3.1.13
   D-Ribulose 5-phosphate <=> D-Arabinose 5-phosphate  (cytosol)
   Genes: SBO_3185 or SBO_2810

2. Alpha-amylase
   1,4-alpha-D-glucan => Maltohexaose  (cytosol)
   Genes: SBO_1079

3. Amylomaltase (maltohexaose), EC 2.4.1.25
   Maltohexaose + Maltose => D-Glucose + Maltoheptaose  (cytosol)
   Genes: SBO_3405

4. D-glucose O-acetyltransferase, EC 2.3.1.79
   D-Glucose + Acetyl-CoA <=> 6-Acetyl-D-glucose + CoA  (cytosol)
   Genes: SBO_0359

5. Xylose isomerase, EC 5.3.1.5
   D-Glucose <=> D-Fructose  (cytosol)
   Genes: SBO_3573

6. Hexokinase (D-fructose:ATP), EC 2.7.1.1, 2.7.1.4
   D-Fructose + ATP => D-Fructose 6-phosphate + ADP + H+  (cytosol)
   Genes: mak

7. D-fructose 6-phosphate phosphatase
   H2O + D-Fructose 6-phosphate => Phosphate + D-Fructose  (cytosol)
   Genes: SBO_0712

8. Mannitol-1-phosphate 5-dehydrogenase, EC 1.1.1.17
   NAD+ + D-Mannitol 1-phosphate <=> D-Fructose 6-phosphate + H+ + NADH  (cytosol)
   Genes: SBO_3598

9. Mannose-6-phosphate isomerase, EC 5.3.1.8
   D-Mannose 6-phosphate <=> D-Fructose 6-phosphate  (cytosol)
   Genes: SBO_1523

10. Sorbitol-6-phosphate dehydrogenase, EC 1.1.1.140
   NAD+ + D-Sorbitol 6-phosphate <=> D-Fructose 6-phosphate + H+ + NADH  (cytosol)
   Genes: SBO_2813

11. Maltodextrin phosphorylase (maltoheptaose), EC 2.4.1.1
   Phosphate + Maltoheptaose <=> D-Glucose 1-phosphate + Maltohexaose  (cytosol)
   Genes: SBO_3406

12. Maltodextrin phosphorylase (maltopentaose), EC 2.4.1.1
   Phosphate + Maltopentaose <=> Maltotetraose + D-Glucose 1-phosphate  (cytosol)
   Genes: SBO_3406

13. Maltodextrin phosphorylase (maltohexaose), EC 2.4.1.1
   Phosphate + Maltohexaose <=> Maltopentaose + D-Glucose 1-phosphate  (cytosol)
   Genes: SBO_3406

14. Phosphoglucomutase, EC 5.4.2.2, 5.4.2.5, 5.4.2.8
   D-Glucose 1-phosphate <=> D-Glucose 6-phosphate  (cytosol)
   Genes: SBO_2827 or SBO_0550

15. Fructoselysine phosphate deglycase
   H2O + fructoselysine Phosphate <=> L-Lysine + D-Glucose 6-phosphate  (cytosol)
   Genes: SBO_3359

16. UDPglucose--hexose-1-phosphate uridylyltransferase, EC 2.7.7.12
   alpha-D-Galactose 1-phosphate + UDPglucose <=> D-Glucose 1-phosphate + UDPgalactose  (cytosol)
   Genes: SBO_0613

17. UDPglucose 4-epimerase, EC 5.1.3.2
   UDPglucose <=> UDPgalactose  (cytosol)
   Genes: SBO_0614

18. Amylomaltase (maltopentaose), EC 2.4.1.25
   Maltose + Maltopentaose => D-Glucose + Maltohexaose  (cytosol)
   Genes: SBO_3405

19. Amylomaltase (maltotetraose), EC 2.4.1.25
   Maltotetraose + Maltose => D-Glucose + Maltopentaose  (cytosol)
   Genes: SBO_3405

20. Alpha-amylase (periplasm)
   1,4-alpha-D-glucan => Maltohexaose  (periplasm)
   Genes: SBO_3579

21. Arbutin 6-phosphate glucohydrolase, EC 3.2.1.86
   Arbutin 6-phosphate + H2O => Hydroquinone + D-Glucose 6-phosphate  (cytosol)
   Genes: SBO_3091

22. N-acetylmuramate 6-phosphate hydrolase, EC 4.2.1.126
   H2O + N-acetylmuramate 6-phosphate => N-Acetyl-D-glucosamine 6-phosphate + D-Lactate  (cytosol)
   Genes: SBO_2453

23. N-acetylglucosamine-6-phosphate deacetylase, EC 3.5.1.25
   N-Acetyl-D-glucosamine 6-phosphate + H2O => D-Glucosamine 6-phosphate + Acetate  (cytosol)
   Genes: SBO_0539

24. Glucosamine-6-phosphate deaminase, EC 3.5.99.6
   H2O + D-Glucosamine 6-phosphate => Ammonium + D-Fructose 6-phosphate  (cytosol)
   Genes: SBO_0540

25. N-acetylmannosamine 6-phosphate epimerase, EC 5.1.3.9
   N-Acetyl-D-mannosamine 6-phosphate <=> N-Acetyl-D-glucosamine 6-phosphate  (cytosol)
   Genes: SBO_3166

26. N-Acetylneuraminate lyase, EC 4.1.3.3
   N-Acetylneuraminate => Pyruvate + N-Acetyl-D-mannosamine  (cytosol)
   Genes: SBO_3164

27. N-acetyl-D-mannosamine kinase, EC 2.7.1.60
   N-Acetyl-D-mannosamine + ATP => H+ + N-Acetyl-D-mannosamine 6-phosphate + ADP  (cytosol)
   Genes: SBO_3167

28. 2-dehydro-3-deoxy-6-phosphogalactonate aldolase, EC 4.1.2.21, 4.1.2.55
   2-Dehydro-3-deoxy-D-galactonate 6-phosphate <=> Pyruvate + Glyceraldehyde 3-phosphate  (cytosol)

29. Adenosine hydrolase, EC 3.2.2.1, 3.2.2.7, 3.2.2.8
   Adenosine + H2O => Adenine + D-Ribose  (cytosol)
   Genes: SBO_0029

30. Ribokinase, EC 2.7.1.15
   D-Ribose + ATP => ADP + alpha-D-Ribose 5-phosphate + H+  (cytosol)
   Genes: SBO_3766

31. Phosphopentomutase, EC 5.4.2, 5.4.2.2, 5.4.2.7
   alpha-D-Ribose 1-phosphate <=> alpha-D-Ribose 5-phosphate  (cytosol)
   Genes: SBO_3367 or SBO_4445

32. Ribose 5-phosphate phosphatase
   H2O + alpha-D-Ribose 5-phosphate => Phosphate + D-Ribose  (cytosol)
   Genes: SBO_0712

33. Aldehyde dehydrogenase (propanal, NADP)
   H2O + NADP+ + Propanal => NADPH + Propionate (n-C3:0) + 2 H+  (cytosol)
   Genes: SBO_3588

34. Propionate kinase, EC 2.7.2.15
   ADP + Propanoyl phosphate <=> ATP + Propionate (n-C3:0)  (cytosol)
   Genes: SBO_2980

35. Aldehyde dehydrogenase (butanal, NAD)
   H2O + NAD+ + Butanal => 2 H+ + NADH + Butyrate (n-C4:0)  (cytosol)

36. Amylomaltase (maltotriose), EC 2.4.1.25
   Maltose + Maltotriose => Maltotetraose + D-Glucose  (cytosol)
   Genes: SBO_3405

37. L-arabinose isomerase, EC 5.3.1.4, 5.3.1.5
   L-Arabinose <=> L-Ribulose  (cytosol)
   Genes: SBO_0049

38. L-ribulokinase (L-ribulose), EC 2.7.1.16
   L-Ribulose + ATP => L-Ribulose 5-phosphate + ADP + H+  (cytosol)
   Genes: SBO_0050

39. L-ribulose-phosphate 4-epimerase, EC 5.1.3.4
   L-Ribulose 5-phosphate <=> D-Xylulose 5-phosphate  (cytosol)
   Genes: ulaF or SBO_0048 or SBO_0048

40. L-ascorbate 6-phosphate lactonase, EC 3.1.1, 3.1.1.-
   H2O + L-ascorbate-6-phosphate => 3-keto-L-gulonate-6-phosphate + H+  (cytosol)
   Genes: SBO_4263

41. 3-keto-L-gulonate 6-phosphate decarboxylase, EC 4.1.1.85
   3-keto-L-gulonate-6-phosphate + H+ => CO2 + L-Xylulose 5-phosphate  (cytosol)
   Genes: SBO_4259

42. L-xylulose 5-phosphate 3-epimerase, EC 5.-.-.-, 5.1.3.22
   L-Xylulose 5-phosphate => L-Ribulose 5-phosphate  (cytosol)
   Genes: SBO_4258

43. Cytidine hydrolase, EC 3.2.2.3, 3.2.2.8
   H2O + Cytidine => Cytosine + D-Ribose  (cytosol)
   Genes: SBO_2165 or SBO_0514 or SBO_0029

44. 2,3-diaminopropionate amonnia lyase, EC 4.3.1.15
   2,3-diaminopropionate + H2O => 2 Ammonium + Pyruvate  (cytosol)
   Genes: SBO_3113

45. 2,3-dihydroxycinnamate dehydrogenase, EC 1.3.1.87
   NAD+ + cis-3-(3-carboxyethenyl)-3,5-cyclohexadiene-1,2-diol => NADH + 2,3-dihydroxicinnamic acid + H+  (cytosol)
   Genes: SBO_2565

46. 2,3-dihydroxyphenylpropionate dehydrogenase, EC 1.3.1.87
   cis-3-(3-carboxyethyl)-3,5-cyclohexadiene-1,2-diol + NAD+ => 3-(2,3-Dihydroxyphenyl)propanoate + NADH + H+  (cytosol)
   Genes: SBO_2565

47. Dihydropteridine reductase, EC 1.5.1.34
   6,7-Dihydropteridine + NADPH + 3 H+ => 5,6,7,8-tetrahydropteridine + NADP+  (cytosol)
   Genes: SBO_0439 Closed in the default model.

48. Dihydropteridine reductase (NADH), EC 1.5.1.34
   3 H+ + 6,7-Dihydropteridine + NADH => NAD+ + 5,6,7,8-tetrahydropteridine  (cytosol)
   Genes: SBO_0439 Closed in the default model.

49. 2,5-diketo-D-gluconate reductase
   2,5-diketo-D-gluconate + NADPH + H+ => 2-Dehydro-L-gulonate + NADP+  (cytosol)
   Genes: SBO_0196 or SBO_3006

50. 2-Dehydro-L-gulonate reductase to gluconate (NADH)
   2-Dehydro-L-gulonate + NADH + H+ => D-Gluconate + NAD+  (cytosol)
   Genes: SBO_3555

51. Gluconokinase, EC 2.7.1.12
   ATP + D-Gluconate => 6-Phospho-D-gluconate + ADP + H+  (cytosol)
   Genes: SBO_3434

52. 2-Dehydro-L-gulonate reductase to gluconate (NADPH)
   2-Dehydro-L-gulonate + NADPH + H+ => NADP+ + D-Gluconate  (cytosol)
   Genes: SBO_3555

53. 2-dehydro-L-gulonate reductase (NADH)
   2-Dehydro-L-gulonate + NADH + H+ => NAD+ + L-Idonate  (cytosol)
   Genes: SBO_3555

54. 2-dehydro-L-gulonate reductase (NADPH)
   H+ + NADPH + 2-Dehydro-L-gulonate => L-Idonate + NADP+  (cytosol)
   Genes: SBO_3555

55. 2,5-diketo-D-gluconate reductase (NADH)
   2,5-diketo-D-gluconate + H+ + NADH => NAD+ + 5-Dehydro-D-gluconate  (cytosol)
   Genes: SBO_3555

56. 2,5-diketo-D-gluconate reductase (NADPH), EC 1.1.1, 1.1.1.215
   2,5-diketo-D-gluconate + NADPH + H+ => 5-Dehydro-D-gluconate + NADP+  (cytosol)
   Genes: SBO_3555

57. 2,3 dioxo-L-gulonate reductase, EC 1.1.1.130
   2,3-Dioxo-L-gulonate + NADH + H+ => NAD+ + 3-Dehydro-L-gulonate  (cytosol)
   Genes: SBO_3583

58. D(-)-tartrate dehydratase, EC 4.2.1.81
   D-tartrate => Oxaloacetate + H2O  (cytosol)
   Genes: SBO_1524

59. L-fucose isomerase, EC 5.3.1.3
   L-Fucose <=> L-fuculose  (cytosol)
   Genes: SBO_2685

60. L-fuculose 1-phosphate aldolase, EC 4.1.2.17
   L-Fuculose 1-phosphate <=> L-Lactaldehyde + Dihydroxyacetone phosphate  (cytosol)
   Genes: SBO_2782 or SBO_2681

61. Glycerol-3-phosphate dehydrogenase (NADP), EC 1.1.1.94
   Glycerol 3-phosphate + NADP+ <=> Dihydroxyacetone phosphate + NADPH + H+  (cytosol)
   Genes: SBO_3614

62. Rhamnulose-1-phosphate aldolase, EC 4.1.2.19
   L-Rhamnulose 1-phosphate <=> Dihydroxyacetone phosphate + L-Lactaldehyde  (cytosol)
   Genes: SBO_3920

63. Lactaldehyde dehydrogenase, EC 1.2.1.22
   H2O + NAD+ + L-Lactaldehyde => L-Lactate + NADH + 2 H+  (cytosol)
   Genes: SBO_1672

64. Fructose-1-phosphate kinase, EC 2.7.1.56
   D-Fructose 1-phosphate + ATP => D-Fructose 1,6-bisphosphate + ADP + H+  (cytosol)
   Genes: SBO_2156

65. Fructoselysine 3-epimerase
   psicoselysine <=> fructoselysine  (cytosol)
   Genes: SBO_3360

66. Fructoselysine Kinase
   ATP + fructoselysine => fructoselysine Phosphate + ADP + H+  (cytosol)
   Genes: SBO_3361

67. Glycerol-2-phosphate phosphatase, EC 3.1.3.19
   Glycerol 2-phosphate + H2O => Phosphate + Glycerol  (cytosol)
   Genes: SBO_2557

68. Glycerol dehydrogenase, EC 1.1.1.6
   NAD+ + Glycerol => NADH + Dihydroxyacetone + H+  (cytosol)
   Genes: SBO_3965

69. Dihydroxyacetone phosphotransferase, EC 2.7.1.121
   Phosphoenolpyruvate + Dihydroxyacetone => Pyruvate + Dihydroxyacetone phosphate  (cytosol)
   Genes: SBO_1870 and SBO_1871 and SBO_1872 and SBO_2439 and SBO_2440

70. Glycerol kinase, EC 2.7.1.30
   Glycerol + ATP => Glycerol 3-phosphate + ADP + H+  (cytosol)
   Genes: SBO_3943

71. Glycerol-3-phosphatase, EC 3.1.3.2, 3.1.3.21
   H2O + Glycerol 3-phosphate => Phosphate + Glycerol  (cytosol)
   Genes: SBO_0712

72. Glycerol 2-phosphate phosphatase (periplasmic), EC 3.1.3.19
   Glycerol 2-phosphate + H2O => Phosphate + Glycerol  (periplasm)
   Genes: SBO_4084

73. L-galactonate oxidoreductase, EC 1.1.1.
   L-Galactonate + NAD+ => D-Tagaturonate + H+ + NADH  (cytosol)
   Genes: SBO_4418

74. Glucuronate isomerase (D-galacturonate), EC 5.3.1.12
   D-Galacturonate <=> D-Tagaturonate  (cytosol)
   Genes: SBO_2953

75. Aldose-1-epimerase, EC 5.1.3.3
   beta D-Galactose => D-Galactose  (periplasm)
   Genes: SBO_0611

76. A-galactosidase (melibiose), EC 3.2.1.22
   Melibiose + H2O => D-Galactose + D-Glucose  (cytosol)
   Genes: SBO_4146

77. Galactokinase, EC 2.7.1.6
   D-Galactose + ATP <=> alpha-D-Galactose 1-phosphate + ADP + H+  (cytosol)
   Genes: SBO_0872 or SBO_0612

78. Glucarate dehydratase, EC 4.2.1.40
   D-Glucarate => 5-Dehydro-4-deoxy-D-glucarate + H2O  (cytosol)
   Genes: SBO_2669 or SBO_2668

79. 5-dehydro-4-deoxyglucarate aldolase, EC 4.1.2.20
   5-Dehydro-4-deoxy-D-glucarate => Pyruvate + 2-Hydroxy-3-oxopropanoate  (cytosol)
   Genes: SBO_2991

80. Hydroxypyruvate isomerase, EC 5.3.1.22
   Hydroxypyruvate <=> 2-Hydroxy-3-oxopropanoate  (cytosol)
   Genes: hyi

81. Tartronate semialdehyde reductase, EC 1.1.1, 1.1.1.60
   2-Hydroxy-3-oxopropanoate + NADH + H+ <=> NAD+ + (R)-Glycerate  (cytosol)
   Genes: SBO_2990

82. Galactitol-1-phosphate dehydrogenase, EC 1.1.1.251, 1.1.1.
   NAD+ + Galactitol 1-phosphate <=> NADH + H+ + D-Tagatose 6-phosphate  (cytosol)
   Genes: SBO_0912

83. Phosphofructokinase, EC 2.7.1.11, 2.7.1.144, 2.7.1.56
   ATP + D-Tagatose 6-phosphate => ADP + D-Tagatose 1,6-biphosphate + H+  (cytosol)
   Genes: SBO_3933

84. Glucuronate isomerase (D-glucuronate), EC 5.3.1.12
   D-Glucuronate <=> D-Fructuronate  (cytosol)
   Genes: SBO_2953

85. Mannonate oxidoreductase, EC 1.1.1.57
   D-Mannonate + NAD+ <=> D-Fructuronate + NADH + H+  (cytosol)
   Genes: SBO_4374

86. Hydroxypyruvate reductase (NADH), EC 1.1.1.26, 1.1.1.29, 1.1.1.81
   NADH + H+ + Hydroxypyruvate => (R)-Glycerate + NAD+  (cytosol)
   Genes: SBO_2035 or SBO_3555

87. Hydroxypyruvate reductase (NADPH), EC 1.1.1, 1.1.1.79, 1.1.1.81
   Hydroxypyruvate + NADPH + H+ => (R)-Glycerate + NADP+  (cytosol)
   Genes: SBO_2035 or SBO_3555

88. B-galactosidase, EC 3.2.1.108, 3.2.1.23
   Lactose + H2O => D-Glucose + D-Galactose  (periplasm)
   Genes: SBO_1012

89. Lyxose isomerase, EC 5.3.1.-
   L-Lyxose => L-Xylulose  (cytosol)
   Genes: SBO_3921

90. L-xylulokinase, EC 2.7.1.53
   ATP + L-Xylulose => ADP + L-Xylulose 5-phosphate + H+  (cytosol)
   Genes: SBO_0050

91. Malate decarboxylating oxidoreductase (decarboxylating), EC 1.1.1.83
   D-Malate + NAD+ => CO2 + NADH + Pyruvate  (cytosol)
   Genes: SBO_1288

92. Maltose O-acetyltransferase, EC 2.3.1.79
   Maltose + Acetyl-CoA <=> Acetyl-maltose + CoA  (cytosol)
   Genes: SBO_0359

93. 2-O-alpha-mannosyl-6-phosphate-D-glycerate hydrolase, EC 3.2.1.170
   2(alpha-D-Mannosyl-6-phosphate)-D-glycerate + H2O => D-Mannose 6-phosphate + (R)-Glycerate  (cytosol)
   Genes: mngB

94. Mannose 6-phosphate phosphatase
   H2O + D-Mannose 6-phosphate => Phosphate + D-Mannose  (cytosol)
   Genes: SBO_0712

95. Hexokinase (D-mannose:ATP), EC 2.7.1.1, 2.7.1.7
   ATP + D-Mannose => D-Mannose 6-phosphate + ADP + H+  (cytosol)

96. Phosphomannomutase, EC 5.4.2.8
   D-Mannose 1-phosphate <=> D-Mannose 6-phosphate  (cytosol)
   Genes: SBO_0875

97. 2-methylisocitrate dehydratase, EC 4.2.1.99
   H2O + cis-2-Methylaconitate <=> methylisocitrate  (cytosol)
   Genes: SBO_0107

98. D-mannonate hydrolyase, EC 4.2.1.8
   D-Mannonate => H2O + 2-Dehydro-3-deoxy-D-gluconate  (cytosol)
   Genes: SBO_4373

99. 2-dehydro-3-deoxygluconokinase, EC 2.7.1.178, 2.7.1.45
   2-Dehydro-3-deoxy-D-gluconate + ATP => ADP + 2-Dehydro-3-deoxy-D-gluconate 6-phosphate + H+  (cytosol)
   Genes: SBO_3525

100. 2-Oxobutanoate formate lyase, EC 2.3.1, 2.3.1.54
   2-Oxobutanoate + CoA => Formate + Propanoyl-CoA  (cytosol)
   Genes: ((SBO_2188 and SBO_2189) and SBO_2611) or (SBO_2188 and SBO_2189) or (SBO_2188 and SBO_2979)

101. Formyl-CoA Transferase, EC 2.8.3.16
   Oxalate + Formyl-CoA <=> Oxalyl-CoA + Formate  (cytosol)
   Genes: SBO_2400

102. Oxalyl-CoA decarboxylase, EC 4.1.1.8
   Oxalyl-CoA + H+ => CO2 + Formyl-CoA  (cytosol)
   Genes: SBO_2399

103. Propanoyl-CoA: succinate CoA-transferase, EC 2.8.3.1
   Propanoyl-CoA + Succinate => Succinyl-CoA + Propionate (n-C3:0)  (cytosol)
   Genes: SBO_3074

104. Methylmalonyl-CoA mutase
   Succinyl-CoA => (S)-Methylmalonyl-CoA  (cytosol)
   Genes: scpA

105. Methylmalonyl-CoA decarboxylase, EC 4.1.1.41, 4.1.1.9
   (S)-Methylmalonyl-CoA + H+ => CO2 + Propanoyl-CoA  (cytosol)
   Genes: SBO_3075

106. Phosphate acetyltransferase, EC 2.3.1.222, 2.3.1.8
   Propanoyl-CoA + Phosphate => CoA + Propanoyl phosphate  (cytosol)
   Genes: SBO_2332

107. Methylmalonyl-CoA mutase, EC 5.4.99.2
   Succinyl-CoA => R Methylmalonyl CoA  (cytosol)
   Genes: scpA

108. Phosphoglycolate phosphatase, EC 3.1.3.18
   2-Phosphoglycolate + H2O => Glycolate + Phosphate  (cytosol)
   Genes: SBO_3372

109. Phytase (periplasm)
   6 H2O + myo-Inositol hexakisphosphate => 6 Phosphate + myo-Inositol  (periplasm)
   Genes: SBO_2250

110. Phosphopentomutase 2 (deoxyribose), EC 5.4.2.7
   2-Deoxy-D-ribose 1-phosphate <=> 2-Deoxy-D-ribose 5-phosphate  (cytosol)
   Genes: SBO_4445

111. Deoxyribose-phosphate aldolase, EC 4.1.2.4
   2-Deoxy-D-ribose 5-phosphate => Acetaldehyde + Glyceraldehyde 3-phosphate  (cytosol)
   Genes: SBO_4443

112. Aldehyde dehydrogenase (acetaldehyde, NAD), EC 1.2.1.3, 1.2.1.5
   H2O + Acetaldehyde + NAD+ => Acetate + NADH + 2 H+  (cytosol)
   Genes: SBO_1762

113. Aldehyde dehydrogenase (acetaldehyde, NADP), EC 1.2.1.-, 1.2.1.4, 1.2.1.5
   H2O + Acetaldehyde + NADP+ => 2 H+ + NADPH + Acetate  (cytosol)
   Genes: SBO_3588

114. Ribose 1-phosphokinase
   alpha-D-Ribose 1-phosphate + ATP => D-Ribose 1,5-bisphosphate + ADP + H+  (cytosol)

115. Ribose-1,5-bisphosphokinase, EC 2.7.4.23
   ATP + D-Ribose 1,5-bisphosphate => 5-Phospho-alpha-D-ribose 1-diphosphate + ADP  (cytosol)
   Genes: SBO_4120

116. Ribose 5-phosphate phosphatase
   alpha-D-Ribose 5-phosphate + H2O => Phosphate + D-Ribose  (periplasm)
   Genes: SBO_4084

117. L-rhamnose isomerase, EC 5.3.1.14
   L-Rhamnose <=> L-Rhamnulose  (cytosol)
   Genes: SBO_3921

118. Rhamnulokinase, EC 2.7.1.5
   L-Rhamnulose + ATP => L-Rhamnulose 1-phosphate + ADP + H+  (cytosol)
   Genes: SBO_3922

119. L(+)-tartrate dehydratase, EC 4.2.1.32
   L-tartrate => Oxaloacetate + H2O  (cytosol)
   Genes: SBO_2919 and SBO_2920

120. Taurine dioxygenase, EC 1.14.11.17
   2-Oxoglutarate + O2 + Taurine => Sulfite + Succinate + Aminoacetaldehyde + CO2 + H+  (cytosol)
   Genes: SBO_0262

121. Trehalose-6-phosphate hydrolase, EC 3.2.1.122, 3.2.1.93
   H2O + alpha,alpha'-Trehalose 6-phosphate => D-Glucose + D-Glucose 6-phosphate  (cytosol)
   Genes: SBO_4207

122. Alpha,alpha-trehalase, EC 3.2.1.28
   H2O + Trehalose => 2 D-Glucose  (cytosol)
   Genes: SBO_3518

123. UDP-N-acetyl-D-galactosamine pyrophosphohydrolase (periplasm), EC 3.6.1.45
   H2O + UDP-N-acetyl-D-galactosamine => N-Acetyl-D-galactosamine 1-phosphate + 2 H+ + UMP  (periplasm)
   Genes: SBO_0382

124. N-acetyl-D-galactosamine 1-phosphatase (periplasm), EC 3.1.3.10
   N-Acetyl-D-galactosamine 1-phosphate + H2O => Phosphate + N-Acetyl-D-galactosamine  (periplasm)

125. UDP-N-acetyl-D-glucosamine pyrophosphohydrolase (periplasm), EC 3.6.1.45
   H2O + UDP-N-acetyl-D-glucosamine => N-Acetyl-D-glucosamine 1-phosphate + 2 H+ + UMP  (periplasm)
   Genes: SBO_0382

126. N-acetyl-D-glucosamine 1-phosphatase (periplasm), EC 3.1.3.10
   H2O + N-Acetyl-D-glucosamine 1-phosphate => Phosphate + N-Acetyl-D-glucosamine  (periplasm)

127. UDPgalactose pyrophosphohydrolase, EC 3.6.1.45
   H2O + UDPgalactose => UMP + alpha-D-Galactose 1-phosphate + 2 H+  (periplasm)
   Genes: SBO_0382

128. UDPglucose pyrophosphohydrolase, EC 3.6.1.45, 3.6.1.8, 3.6.1.9
   H2O + UDPglucose => UMP + D-Glucose 1-phosphate + 2 H+  (periplasm)
   Genes: SBO_0382

129. UDP-D-glucuronate pyrophosphohydrolase (periplasm)
   H2O + UDP-D-glucuronate => UMP + D-Glucuronate 1-phosphate + 2 H+  (periplasm)
   Genes: SBO_0382

130. Glucuronate 1-phosphate phosphatase (periplasm)
   D-Glucuronate 1-phosphate + H2O => Phosphate + D-Glucuronate  (periplasm)

131. Uridine hydrolase, EC 3.2.2.3
   Uridine + H2O => D-Ribose + Uracil  (cytosol)
   Genes: SBO_2165 or SBO_0514 or SBO_0029

132. Xylose isomerase, EC 5.3.1.5
   D-Xylose <=> D-Xylulose  (cytosol)
   Genes: SBO_3573

133. Xylulokinase, EC 2.7.1.17
   ATP + D-Xylulose => D-Xylulose 5-phosphate + ADP + H+  (cytosol)
   Genes: SBO_0050 or SBO_3572

134. D Tagatose 1 phosphate kinase
   D-Tagatose-1-phosphate + ATP => ADP + D-Tagatose 1,6-biphosphate + H+  (cytosol)
   Genes: SBO_1367

135. 2hh24dd hydratase
   2-Hydroxyhepta-2-4-dienedioate + H2O => 2,4-Dihydroxyhept-2-enedioate  (cytosol)
   Genes: SBO_4408

136. HPAH
   2-Hydroxyhepta-2-4-dienedioate + H2O <=> 2,4-Dihydroxyhept-2-enedioate  (cytosol)
   Genes: SBO_4408

137. 2-oxopent-4-enoate hydratase, EC 4.2.1.80
   2-Oxopent-4-enoate + H2O => 4-Hydroxy-2-oxopentanoate  (cytosol)
   Genes: SBO_4408

138. L-fucose isomerase, EC 5.3.1.3
   D-Arabinose <=> D-Ribulose  (cytosol)
   Genes: SBO_2685

139. Gamma-glutamyl-gamma aminobutyric acid dehydrogenase, EC 1.2.1.-
   gamma-glutamyl-gamma-butyraldehyde + NADP+ + H2O <=> gamma-glutamyl-gamma aminobutyric acid + 2 H+ + NADPH  (cytosol)
   Genes: SBO_1762

140. Gamma-glutamyl-gamma-aminobutyric acid hydrolase, EC 3.5.1.94
   H2O + gamma-glutamyl-gamma aminobutyric acid => L-Glutamate + 4-Aminobutanoate  (cytosol)
   Genes: puuD

141. Gamma glutamyl putrescine synthase, EC 6.3.1.11
   Putrescine + L-Glutamate + ATP => Phosphate + gamma-glutamyl-putrescine + ADP + H+  (cytosol)
   Genes: SBO_1765

142. Gamma glutamyl putrescine oxidase
   H2O + gamma-glutamyl-putrescine + O2 => Ammonium + gamma-glutamyl-gamma-butyraldehyde + Hydrogen peroxide  (cytosol)
   Genes: SBO_1761

Genes: SBO_3555, SBO_3185, SBO_2810, SBO_1079, SBO_3579, SBO_3091, SBO_2453, SBO_3164, SBO_0029, SBO_0539, SBO_1762, SBO_3588, SBO_3405, SBO_3166, SBO_3167, SBO_0049, SBO_4263, SBO_2165, SBO_0514, SBO_3113, SBO_3525, SBO_1870, SBO_1871, SBO_1872, SBO_2439, SBO_2440, SBO_2565, SBO_0439, SBO_0196, SBO_3006, SBO_3583, SBO_4443, SBO_1524, SBO_0712, SBO_2685, SBO_2782, SBO_2681, SBO_2400, SBO_2156, SBO_3359, SBO_3360, SBO_3361, SBO_2557, SBO_4084, SBO_3614, SBO_0540, SBO_4418, SBO_0872, SBO_0612, SBO_0611, SBO_4146, puuD, SBO_1761, SBO_1765, SBO_0359, SBO_2991, SBO_2669, SBO_2668, SBO_0912, SBO_3965, SBO_3943, SBO_3434, SBO_2953, mak, hyi, SBO_2035, SBO_4259, SBO_1012, SBO_1672, SBO_3921, SBO_3598, SBO_1288, SBO_1523, SBO_4374, mngB, SBO_0107, SBO_3406, SBO_3075, scpA, SBO_4373, SBO_2188, SBO_2189, SBO_2611, SBO_2979, SBO_2399, SBO_3933, SBO_3372, SBO_2827, SBO_0550, SBO_2250, SBO_0875, SBO_2980, SBO_3074, SBO_3367, SBO_4445, SBO_2332, SBO_4120, SBO_3766, SBO_0050, ulaF, SBO_0048, SBO_3922, SBO_3920, SBO_2813, SBO_2919, SBO_2920, SBO_0262, SBO_4207, SBO_3518, SBO_2990, SBO_0382, SBO_0614, SBO_0613, SBO_4258, SBO_3573, SBO_3572, SBO_1367, SBO_4408

Subsystem: Alternate Carbon Metabolism